AGORA2 Escherichia coli KTE108: Unassigned
Organism: Escherichia coli KTE108
5 reactions and 8 genes.

1. Propanoate:CoA ligase (AMP-forming) irreversible
   ATP + H+ + Propionate => Propinol adenylate + Diphosphate  (cytosol)
   Genes: A1WU_RS17400 or WP_016246784.1

2. Propinol Adenylate:Coa Ligase (AMP-Forming) Ec:6.2.1.17 Ec:6.2.1.1
   Propinol adenylate + CoA <=> AMP + H+ + Propanoyl-CoA  (cytosol)
   Genes: A1WU_RS17400 or WP_016246784.1

3. ATP:(R)-Glycerate 3-Phosphotransferase Ec:2.7.1.31
   ATP + D-glycerate => 3-Phospho-D-glycerate + ADP + H+  (cytosol)
   Genes: (A1WU_RS13200 or WP_000706344.1) or (A1WU_RS03045 or A1WU_RS07445 or WP_000789751.1)

4. Isocitrate:NADP+ Oxidoreductase (Decarboxylating) Ec:1.1.1.42
   Isocitrate + NADP+ <=> oxalatosuccinate(3-) + H+ + NADPH  (cytosol)
   Genes: A1WU_RS10210

5. Oxalosuccinate:NADP+ Oxidoreductase (Decarboxylating) Ec:1.1.1.42
   oxalatosuccinate(3-) + H+ => 2-Oxoglutarate + CO2  (cytosol)
   Genes: A1WU_RS10210

Genes: A1WU_RS10210, A1WU_RS17400, WP_016246784.1, A1WU_RS13200, WP_000706344.1, A1WU_RS03045, A1WU_RS07445, WP_000789751.1